Fructose and mannose metabolism in Salmonella enterica subsp enterica serovar Montevideo str 29N
Subsystem of AGORA2 Salmonella enterica subsp enterica serovar Montevideo str 29N, a genome-scale metabolic model of Salmonella enterica subsp enterica serovar Montevideo str 29N, version 2.01. It holds 29 reactions and 56 genes.

1. ATP:D-allose 6-phosphotransferase
   D-Allose + ATP <-> ADP + D-Allose 6-phosphate + H+  (cytosol)
   Genes: WP_000291333.1

2. alpha-D-mannosyl-3-phosphoglycerate phosphohydrolase
   2-(alpha-D-Mannosyl)-3-phosphoglycerate + H2O <-> H+ + 2(alpha-D-Mannosyl)-D-glycerate + phosphate  (cytosol)
   Genes: WP_001562537.1

3. D-Fructose 2-phosphate phosphatase
   beta-D-Fructose 2-phosphate + H2O <-> D-Fructose + H+ + phosphate  (cytosol)
   Genes: WP_000830105.1

4. Hexokinase (D-Fructose:ATP), EC 2.7.1.1, 2.7.1.4
   ATP + D-Fructose -> ADP + D-Fructose 6-phosphate + H+  (cytosol)
   Genes: SEEM29N_RS23555 or WP_001219270.1
   KEGG R00867; MetaNetX MNXR100614

5. ADP:D-fructose-6-phosphate 1-phosphotransferase
   ADP + D-Fructose 6-phosphate <-> AMP + D-Fructose 1,6-bisphosphate + H+  (cytosol)
   Genes: WP_001528888.1 or SEEM29N_RS24060 or WP_000844724.1 or SEEM29N_RS35625 or WP_000350272.1

6. mannitol-1-phosphate 5-dehydrogenase, EC 1.1.1.17
   D-Mannitol 1-phosphate + NAD+ <-> D-Fructose 6-phosphate + H+ + NADH  (cytosol)
   Genes: (WP_031233063.1 or SEEM29N_RS37155) or (SEEM29N_RS37155 or WP_031233063.1)
   MetaNetX MNXR83262

7. Mannose-6-Phosphate Isomerase, EC 5.3.1.8
   D-Mannose 6-phosphate <-> D-Fructose 6-phosphate  (cytosol)
   Genes: SEEM29N_RS23575 or SEEM29N_RS39555 or WP_001170611.1 or SEEM29N_RS28615 or SEEM29N_RS40245
   KEGG R01819; MetaNetX MNXR101382

8. sorbitol-6-phosphate dehydrogenase, EC 1.1.1.140
   NAD+ + D-Sorbitol 6-phosphate <-> D-Fructose 6-phosphate + H+ + NADH  (cytosol)
   Genes: SEEM29N_RS30480 or SEEM29N_RS30480
   MetaNetX MNXR84172

9. Ketohexokinase, EC 2.7.1.3
   ATP + D-Fructose -> ADP + D-Fructose 1-phosphate + H+  (cytosol)
   Genes: SEEM29N_RS27775
   Rhea 18148; KEGG R00866; MetaNetX MNXR100936

10. D-Fructose 1-Phosphate D-Glyceraldehyde-3-Phosphate-Lyase, EC 4.1.2.13
   D-Fructose 1-phosphate <-> Dihydroxyacetone phosphate + D-Glyceraldehyde  (cytosol)
   Genes: SEEM29N_RS26510
   Rhea 30854; KEGG R02568; MetaNetX MNXR99460

11. L-fuculose 1-phosphate aldolase, EC 4.1.2.17
   L-Fuculose 1-phosphate <-> Dihydroxyacetone phosphate + (S)-lactaldehyde  (cytosol)
   Genes: SEEM29N_RS26040 or SEEM29N_RS27615
   MetaNetX MNXR82812

12. Rhamnulose-1-phosphate aldolase, EC 4.1.2.19
   L-Rhamnulose 1-phosphate <-> Dihydroxyacetone phosphate + (S)-lactaldehyde  (cytosol)
   Genes: SEEM29N_RS23445 or WP_001179696.1
   MetaNetX MNXR84117

13. Triokinase, EC 2.7.1.28
   ATP + D-Glyceraldehyde -> ADP + Glyceraldehyde 3-phosphate + H+  (cytosol)
   Genes: WP_000706486.1 or WP_001543411.1 or SEEM29N_RS33390 or SEEM29N_RS25965
   KEGG R01059; MetaNetX MNXR104940

14. xylose isomerase, EC 5.3.1.5
   D-glucose <-> D-Fructose  (cytosol)
   Genes: (SEEM29N_RS37035 or WP_001149561.1) or (SEEM29N_RS27890 or WP_000790032.1)
   MetaNetX MNXR93649

15. ATP:erythritol 4-phosphotransferase
   ATP + Erythritol <-> ADP + D-Erythritol 4-phosphate  (cytosol)
   Genes: WP_000136811.1 or SEEM29N_RS23650

16. Fructose-2, 6-Bisphosphate 2-Phosphatase, EC 3.1.3.46
   beta-D-fructofuranose 2,6-bisphosphate(4-) + H2O -> D-Fructose 6-phosphate + phosphate  (cytosol)
   Genes: SEEM29N_RS43130 or SEEM29N_RS23735 or SEEM29N_RS34360
   KEGG R02731; MetaNetX MNXR99466

17. L-fucose isomerase, EC 5.3.1.25
   L-fucose <-> L-fuculose  (cytosol)
   Genes: SEEM29N_RS26050 or WP_000724126.1
   MetaNetX MNXR2192

18. L-fuculokinase, EC 2.7.1.51
   ATP + L-fuculose -> ADP + L-Fuculose 1-phosphate + H+  (cytosol)
   Genes: SEEM29N_RS26055 or WP_000806772.1
   MetaNetX MNXR2193

19. Fucokinase, EC 2.7.1.52
   ATP + L-fucose -> ADP + L-Fucose 1-phosphate + H+  (cytosol)
   Genes: WP_001552029.1 or SEEM29N_RS32160 or WP_000091249.1
   MetaNetX MNXR99595

20. Hexokinase (D-Mannose:ATP), EC 2.7.1.1, 2.7.1.7
   ATP + D-Mannose -> ADP + H+ + D-Mannose 6-phosphate  (cytosol)
   Rhea 11031; KEGG R01326; MetaNetX MNXR95795

21. Mannose-1-Phosphate Guanylyltransferase (GDP), EC 2.7.7.22
   GDP + H+ + D-Mannose 1-phosphate -> GDP-alpha-D-mannose(2-) + phosphate  (cytosol)
   Genes: (SEEM29N_RS40245 or SEEM29N_RS39555) or (SEEM29N_RS39555 or SEEM29N_RS40245)
   Rhea 12908; KEGG R00883; MetaNetX MNXR101376

22. GDP-D-Mannose Dehydratase, EC 4.2.1.47
   GDP-alpha-D-mannose(2-) -> GDP-4-dehydro-6-deoxy-alpha-D-mannose(2-) + H2O  (cytosol)
   Genes: SEEM29N_RS39535 or WP_000048160.1
   Rhea 23823; KEGG R00888; MetaNetX MNXR100377

23. GDP-L-Fucose Synthase, EC 1.1.1.271
   GDP-4-dehydro-6-deoxy-alpha-D-mannose(2-) + H+ + NADPH -> GDP-L-fucose(2-) + NADP+  (cytosol)
   Genes: SEEM29N_RS39540
   Rhea 18888; KEGG R05692; MetaNetX MNXR100108

24. Alpha-galactosidase (EC 3.2.1.22)
   H2O + mannotriose (beta-1,4) <-> D-Galactose + Melibiose  (cytosol)
   Genes: SEEM29N_RS28260
   MetaNetX MNXR79744

25. L-rhamnose isomerase, EC 5.3.1.14
   L-Rhamnose <-> L-Rhamnulose  (cytosol)
   Genes: (SEEM29N_RS23450 or WP_000211474.1) or (SEEM29N_RS23450 or WP_000211474.1)
   MetaNetX MNXR4630

26. rhamnulokinase, EC 2.7.1.5
   ATP + L-Rhamnulose -> ADP + H+ + L-Rhamnulose 1-phosphate  (cytosol)
   Genes: SEEM29N_RS23455 or WP_000143979.1
   MetaNetX MNXR4631

27. D-Sorbitol Dehydrogenase (D-Fructose Producing), EC 1.1.1.14, 1.1.1.15
   NAD+ + D-glucitol -> D-Fructose + H+ + NADH  (cytosol)
   KEGG R00875; MetaNetX MNXR104283

28. salicylaldehyde:NAD+ oxidoreductase
   H2O + NAD+ + Salicylaldehyde <-> 2 H+ + NADH + Salicylic acid, o-Hydroxybenzoic acid  (cytosol)
   Genes: SEEM29N_RS36670 or WP_000799939.1 or WP_001289141.1

29. L-sorbose 1-phosphate reductase, EC 1.1.1.-
   NADPH + L-Sorbose 1-phosphate <-> NADP+ + D-Sorbitol 6-phosphate  (cytosol)
   Genes: WP_000853171.1
   MetaNetX MNXR59462